EMBL GEMs Facklamia languida CCUG 37842: Transport, Outer Membrane
Organism: Facklamia languida CCUG 37842
4 reactions.
The model file names no subsystems; reactions are grouped by the subsystem or pathway that their identifiers have in BiGG, VMH, KEGG or MetaCyc, so a group may be only a fragment of its pathway.

1. 1,4-alpha-D-glucan transport via diffusion (extracellular to periplasm) irreversible (14GLUCANtexi), EC 2.4.1.161
   1,4-alpha-D-glucan [extracellular space] => 1,4-alpha-D-glucan [periplasm]

2. 2-oxobutanoate transport via diffusion (extracellular to periplasm) (2OBUTtex)
   2-Oxobutanoate [extracellular space] <=> 2-Oxobutanoate [periplasm]

3. Adenosine transport via diffusion (extracellular to periplasm) (ADNtex)
   Adenosine [extracellular space] <=> Adenosine [periplasm]

4. Uridine transport via diffusion (extracellular to periplasm) (URItex)
   Uridine [extracellular space] <=> Uridine [periplasm]